495.31 (emmamglass/PATHGENN): Terpenoid backbone biosynthesis
Organism: Neisseria elongata
11 reactions and 10 genes.
The model file names no subsystems; reactions are grouped by the subsystem or pathway that their identifiers have in BiGG, VMH, KEGG or MetaCyc, so a group may be only a fragment of its pathway.
Gene identifiers with a prefix, such as nel:NELON_04815, appear to be sequence matches in KEGG and can belong to other species.

- 2-C-methyl-D-erythritol2-4-cyclodiphosphate + 2 Reducedferredoxin + 2 H+ <-> 1-Hydroxy-2-methyl-2-butenyl 4-diphosphate + 2 Oxidizedferredoxin + H2O in the cytosol. (E)-4-hydroxy-3-methylbut-2-en-1-yl-diphosphate:oxidized ferredoxin (EC 1.17.7.1), encoded by nel:NELON_04815.
- NADH + H+ + 1-Hydroxy-2-methyl-2-butenyl 4-diphosphate -> DMAPP + H2O + NAD in the cytosol. (E)-4-hydroxy-3-methylbut-2-en-1-yl diphosphate reductase (EC 1.17.1.2), encoded by sth:STH1670 or nel:NELON_10660.
- Isopentenyldiphosphate + DMAPP -> PPi + H+ + Geranyldiphosphate in the cytosol. (2E,6E)-farnesyl diphosphate synthetase (EC 2.5.1.1), encoded by nel:NELON_01305.
- Geranyldiphosphate + Isopentenyldiphosphate -> PPi + H+ + Farnesyldiphosphate in the cytosol. (2E,6E)-farnesyl diphosphate synthase (EC 2.5.1.10), encoded by nel:NELON_01305.
- Farnesyldiphosphate + 5 Isopentenyldiphosphate -> 5 PPi + 5 H+ + Farnesylfarnesylgeraniol in the cytosol. (2E,6E)-Farnesyl-Diphosphate:Isopentenyl-Diphosphate Farnesyltranstransferase (Adding 5 Isopentenyl Units) (EC 2.5.1.90), encoded by nel:NELON_00615.
- Isopentenyldiphosphate <-> DMAPP in the cytosol. Isopentenylpyrophosphate Isomerase (EC 5.3.3.2), encoded by mut:GVT53_08920.
- NADPH + H+ + 1-Hydroxy-2-methyl-2-butenyl 4-diphosphate -> Isopentenyldiphosphate + H2O + NADP in the cytosol. (E)-4-hydroxy-3-methylbut-2-en-1-yl diphosphate reductase (EC 1.17.1.2), encoded by sth:STH1670 or nel:NELON_10660.
- trans,trans,cis-Geranylgeranyl diphosphate + 7 Isopentenyldiphosphate -> Bactoprenyl diphosphate + 7 PPi + 7 H+ in the cytosol. Di-Trans,Poly-Cis-Decaprenyl-Diphosphate:Isopentenyl-Diphosphate (EC 2.5.1.31), encoded by nel:NELON_09655.
- 2-C-methyl-D-erythritol4-phosphate + NADP <-> 1-deoxy-D-xylulose5-phosphate + NADPH + H+ in the cytosol. 1-Deoxy-D-xylulose-5-phosphate isomeroreductase (EC 1.1.1.267), encoded by nel:NELON_09640.
- CMP + 2-C-methyl-D-erythritol2-4-cyclodiphosphate -> 2-phospho-4--cytidine5-diphospho-2-C-methyl-D-erythritol in the cytosol. 2-C-methyl-D-erythritol 2,4-cyclodiphosphate synthase (EC 4.6.1.12), encoded by nel:NELON_10805.
- 4--cytidine5-diphospho-2-C-methyl-D-erythritol + ATP <-> ADP + H+ + 2-phospho-4--cytidine5-diphospho-2-C-methyl-D-erythritol in the cytosol. Cdp-Me Kinase (EC 2.7.1.148), encoded by nel:NELON_07865.